360106.6 (emmamglass/PATHGENN): Sulfur metabolism
Organism: Campylobacter fetus subsp. fetus 82-40
6 reactions and 7 genes.
The model file names no subsystems; reactions are grouped by the subsystem or pathway that their identifiers have in BiGG, VMH, KEGG or MetaCyc, so a group may be only a fragment of its pathway.
The model names genes by KEGG entries, such as arh:AHiyo8_35660. These are probably homologs, not this organism's own genes.

1. alkanesulfonate, reduced-FMN:oxygen oxidoreductase, EC 1.14.14.5
   Alkanesulfonate + FMNH2 + O2 <=> Sulfite + RCHO + H2O + FMN  (cytosol)
   Genes: arh:AHiyo8_35660 or pam:PANA_1376

2. Sulfite Reductase (Ferredoxin), EC 1.8.7.1
   6 H+ + Sulfite + 6 Reducedferredoxin <=> 3 H2O + H2S + 6 Oxidizedferredoxin  (cytosol)
   Genes: ppn:Palpr_1617

3. hydrogen-sulfide:flavocytochrome c oxidoreductase, EC 1.8.2.3
   2 Cytochrome c3+ + H2S <=> S + H+ + 2 Cytochrome c2+  (cytosol)
   Genes: bprc:D521_0590

4. 3'-Phospho-5'-Adenylyl Sulfate 3'-Phosphohydrolase, EC 3.1.3.7
   3-phosphoadenylylsulfate + H2O => Phosphate + APS  (cytosol)
   Genes: cff:CFF8240_0179 or falb:HYN59_10845

5. dimethyl sulfide:menaquinone oxidoreductase, EC 1.8.5.3
   Methyl sulfide + H2O + mql7 <=> DMSO + Menaquinol  (cytosol)
   Genes: loki:Lokiarch_16140

6. L-Homocysteine Hydrogen-Sulfide-Lyase (Deaminating; 2-Oxobutanoate-Forming), EC 4.4.1.2
   H2O + Homocysteine => NH3 + H+ + 2-Oxobutyrate + H2S  (cytosol)

Genes: arh:AHiyo8_35660, pam:PANA_1376, cff:CFF8240_0179, falb:HYN59_10845, bprc:D521_0590, loki:Lokiarch_16140, ppn:Palpr_1617